AGORA2 Bacteroides vulgatus ERR1204045: Purine synthesis
Organism: Bacteroides vulgatus ERR1204045
12 reactions and 12 genes.

1. adenylsuccinate lyase, EC 4.3.2.2
   N6-(1,2-Dicarboxyethyl)-AMP <=> AMP + Fumarate  (cytosol)
   Genes: ERR1204045.contigs.RAST.CDS.1300
   Rhea 16856; KEGG R01083; MetaNetX MNXR95493

2. adenylosuccinate lyase, EC 4.3.2.2
   (S)-2-[5-Amino-1-(5-phospho-D-ribosyl)imidazole-4-carboxamido]succinate <=> 5-Amino-1-(5-Phospho-D-ribosyl)imidazole-4-carboxamide + Fumarate  (cytosol)
   Genes: ERR1204045.contigs.RAST.CDS.1300
   MetaNetX MNXR95494

3. Phosphoribosylaminoimidazolecarboxamide Formyltransferase, EC 2.1.2.3
   10-Formyltetrahydrofolate + 5-Amino-1-(5-Phospho-D-ribosyl)imidazole-4-carboxamide <=> 5-Formamido-1-(5-phospho-D-ribosyl)imidazole-4-carboxamide + 5,6,7,8-Tetrahydrofolate  (cytosol)
   Genes: (ERR1204045.contigs.RAST.CDS.4187 or ERR1204045.contigs.RAST.CDS.1230) and (ERR1204045.contigs.RAST.CDS.4187 or ERR1204045.contigs.RAST.CDS.1230)
   Rhea 22195; KEGG R04560; MetaNetX MNXR95639

4. IMP Cyclohydrolase, EC 2.1.2.3, 3.5.4.10
   H2O + IMP <=> 5-Formamido-1-(5-phospho-D-ribosyl)imidazole-4-carboxamide  (cytosol)
   Genes: (ERR1204045.contigs.RAST.CDS.1230 or ERR1204045.contigs.RAST.CDS.4187) and (ERR1204045.contigs.RAST.CDS.4187 or ERR1204045.contigs.RAST.CDS.1230)
   Rhea 18448; KEGG R01127; MetaNetX MNXR100783

5. Glutamine Phosphoribosyldiphosphate Amidotransferase, EC 2.4.2.14
   L-glutamine + H2O + 5-Phospho-alpha-D-ribose 1-diphosphate => L-glutamate + Diphosphate + 5-Phospho-beta-D-ribosylamine  (cytosol)
   Genes: ERR1204045.contigs.RAST.CDS.3664 or ERR1204045.contigs.RAST.CDS.1636
   Rhea 14908; KEGG R01072; MetaNetX MNXR100287

6. phosphoribosylglycinamide synthetase, EC 6.3.4.13
   ATP + Glycine + 5-Phospho-beta-D-ribosylamine => ADP + N1-(5-Phospho-D-ribosyl)glycinamide + H+ + phosphate  (cytosol)
   Genes: ERR1204045.contigs.RAST.CDS.4871
   MetaNetX MNXR69784

7. phosphoribosylglycinamide formyltransferase, irreversible, EC 2.1.2.2
   10-Formyltetrahydrofolate + N1-(5-Phospho-D-ribosyl)glycinamide => N2-Formyl-N1-(5-phospho-D-ribosyl)glycinamide + H+ + 5,6,7,8-Tetrahydrofolate  (cytosol)
   Genes: ERR1204045.contigs.RAST.CDS.2428
   MetaNetX MNXR2551

8. Phosphoribosylformylglycinamidine Synthase, EC 6.3.5.3
   ATP + N2-Formyl-N1-(5-phospho-D-ribosyl)glycinamide + L-glutamine + H2O => ADP + 2-(Formamido)-N1-(5-phospho-D-ribosyl)acetamidine + L-glutamate + H+ + phosphate  (cytosol)
   Genes: unknown gene and ERR1204045.contigs.RAST.CDS.1511 and ERR1204045.contigs.RAST.CDS.1511
   MetaNetX MNXR103165

9. phosphoribosylaminoimidazole synthase, EC 6.3.3.1
   ATP + 2-(Formamido)-N1-(5-phospho-D-ribosyl)acetamidine => ADP + 5-amino-1-(5-phospho-D-ribosyl)imidazole + 2 H+ + phosphate  (cytosol)
   Genes: ERR1204045.contigs.RAST.CDS.1495
   MetaNetX MNXR103157

10. Phosphoribosylaminoimidazole carboxylase, EC 4.1.1.21
   5-amino-1-(5-phospho-D-ribosyl)imidazole + ATP + Bicarbonate => 5-amino-1-(5-phospho-D-ribosyl)imidazole-4-carboxylate + ADP + H+ + phosphate  (cytosol)
   Genes: ERR1204045.contigs.RAST.CDS.537 and unknown gene
   MetaNetX MNXR79878

11. phosphoribosylaminoimidazolesuccinocarboxamide synthase, EC 6.3.2.6
   5-amino-1-(5-phospho-D-ribosyl)imidazole-4-carboxylate + L-aspartate + ATP => (S)-2-[5-Amino-1-(5-phospho-D-ribosyl)imidazole-4-carboxamido]succinate + ADP + H+ + phosphate  (cytosol)
   Genes: ERR1204045.contigs.RAST.CDS.698
   MetaNetX MNXR103158

12. GAR transformylase-T, EC 2.1.2.-
   ATP + Formate + N1-(5-Phospho-D-ribosyl)glycinamide => ADP + N2-Formyl-N1-(5-phospho-D-ribosyl)glycinamide + H+ + phosphate  (cytosol)
   Genes: ERR1204045.contigs.RAST.CDS.1425
   MetaNetX MNXR2552